Path2Models BMID000000140933: Glycerolipid metabolism
Organism: Mycobacterium tuberculosis (strain F11)
7 reactions and 15 genes.
The model assigns no subsystems; reactions are grouped by the KEGG pathway of their KEGG reaction, so a group may be only a fragment of its pathway. Arrows are two-way because the pipeline did not curate directions.

reaction | equation | compartment | EC | gene rule | PMID
MNXR2756_i: ATP:(R)-glycerate 3-phosphotransferase | H(+) + 3-phospho-D-glycerate + ADP <=> D-glycerate + ATP | intracellular | 2.7.1.31 | TBFG_12233 | -
MNXR2740_i: D-Glyceraldehyde:NAD+ oxidoreductase | H2O + D-glyceraldehyde + NAD(+) <=> 2 H(+) + NADH(2-) + D-glycerate | intracellular | 1.2.1.3 | TBFG_10148 or TBFG_10225 or TBFG_10465 or TBFG_10783 or TBFG_13322 | -
MNXR7806_i: acyl-CoA:1-acyl-sn-glycerol-3-phosphate 2-O-acyltransferase | a 1,2-diacylglycerol-3-phosphate + CoA <=> 1-acyl-sn-glycerol 3-phosphate + acyl-CoA | intracellular | 2.3.1.51 | TBFG_12210 or MetaCyc_GH7I_2229_MONOMER | -
MNXR6027_i: acyl-CoA:sn-glycerol-3-phosphate 1-O-acyltransferase | CoA + 1-acyl-sn-glycerol 3-phosphate <=> acyl-CoA + sn-glycerol 3-phosphate(2-) | intracellular | 2.3.1.15 | TBFG_11583 or TBFG_12503 or MetaCyc_GH7I_1605_MONOMER or MetaCyc_GH7I_2525_MONOMER | -
MNXR2771_i: ATP:glycerol 3-phosphotransferase | H(+) + sn-glycerol 3-phosphate(2-) + ADP <=> ATP + alditol | intracellular | 2.7.1.30 | TBFG_13727 or MetaCyc_GH7I_3761_MONOMER | -
MNXR2452_i: sn-glycerol-3-phosphate phosphohydrolase | H2O + sn-glycerol 3-phosphate(2-) <=> alditol + phosphate | intracellular | 3.1.3.21 | TBFG_13727 | -
MNXR1417_i: ATP:1,2-diacylglycerol 3-phosphotransferase | H(+) + a 1,2-diacylglycerol-3-phosphate + ADP <=> ATP + 1,2-diacyl-sn-glycerol | intracellular | 2.7.1.107 | MetaCyc_GH7I_2301_MONOMER | -